C_scindens_ATCC35704 (cumbof/muODE): PWY-8148
Organism: an organism or community that the file does not name
6 reactions and 1 gene.

reaction | equation | compartment | EC | gene rule | PMID
ATP:NAD+ 2'-phosphotransferase | ATP + NAD -> H+ + ADP + NADP | cytosol | 2.7.1.23 | CP036170_1_3043 | -
NAD kinase (GTP) | NAD + GTP -> H+ + NADP + GDP | cytosol | 2.7.1.23 | CP036170_1_3043 | -
NAD kinase (dATP) | NAD + dATP -> H+ + NADP + dADP | cytosol | 2.7.1.23 | CP036170_1_3043 | -
NAD kinase (dGTP) | NAD + dGTP -> H+ + NADP + dGDP | cytosol | 2.7.1.23 | CP036170_1_3043 | -
NAD kinase (dCTP) | NAD + dCTP -> H+ + NADP + dCDP | cytosol | 2.7.1.23 | CP036170_1_3043 | -
NAD kinase (dTTP) | NAD + TTP -> H+ + NADP + dTDP | cytosol | 2.7.1.23 | CP036170_1_3043 | -